Lactobacillus crispatus strain UMNLC9 (Tjmoutinho/Lactobacillus): Fructose and mannose metabolism
Organism: Lactobacillus crispatus
6 reactions and 6 genes.
The model file names no subsystems; reactions are grouped by the subsystem or pathway that their identifiers have in BiGG, VMH, KEGG or MetaCyc, so a group may be only a fragment of its pathway.

reaction | equation | compartment | EC | gene rule | PMID
rxn02262_c: ATP:6-deoxy-L-galactose 1-phosphotransferase | ATP + L-Fucose <-> ADP + H+ + L-Fucose 1-phosphate | cytosol | 2.7.1.52 | 47770__SBML_DOTHSBML_DOT__peg_._1332 | -
rxn00627_c: ATP:D-fructose 1-phosphotransferase | ATP + D-Fructose <-> ADP + H+ + D-fructose-1-phosphate | cytosol | 2.7.1.3 | 47770__SBML_DOTHSBML_DOT__peg_._796 | -
rxn01492_c: ATP:D-fructose-1-phosphate 6-phosphotransferase | ATP + D-fructose-1-phosphate <-> ADP + H+ + D-fructose-1,6-bisphosphate | cytosol | 2.7.1.56 | 47770__SBML_DOTHSBML_DOT__peg_._1332 or 47770__SBML_DOTHSBML_DOT__peg_._1000 | -
rxn01870_c: D-Fructose 1-phosphate D-glyceraldehyde-3-phosphate-lyase | D-fructose-1-phosphate <-> Glycerone-phosphate + D-Glyceraldehyde | cytosol | 4.1.2.13 | 47770__SBML_DOTHSBML_DOT__peg_._808 | -
rxn01621_c: L-Rhamnulose-1-phosphate lactaldehyde-lyase | L-Rhamnulose 1-phosphate <-> Glycerone-phosphate + L-Lactaldehyde | cytosol | 4.1.2.19 | 47770__SBML_DOTHSBML_DOT__peg_._372 | -
rxn00780_c: ATP:D-glyceraldehyde 3-phosphotransferase | ATP + D-Glyceraldehyde <-> ADP + H+ + Glyceraldehyde3-phosphate | cytosol | 2.7.1.28 | 47770__SBML_DOTHSBML_DOT__peg_._177 | -